One subsystem of FNEB6-bin-4_model_KBase_model (celawson87/reverseEcology), a genome-scale metabolic model of an organism or community that the file does not name: 9 reactions and 8 genes.
The model file names no subsystems; reactions are grouped by the subsystem or pathway that their identifiers have in BiGG, VMH, KEGG or MetaCyc, so a group may be only a fragment of its pathway.

1. Succinate:CoA ligase (ADP-forming), EC 6.2.1.5
   ATP + CoA + Succinate <=> ADP + Phosphate + Succinyl-CoA  (cytosol_0)
   Genes: (FNEB6-bin-4.genome.CDS.3241) and (FNEB6-bin-4.genome.CDS.3240)

2. S malate hydro lyase fumarate forming, EC 4.2.1.2
   L-Malate <=> H2O + Fumarate  (cytosol_0)
   Genes: FNEB6-bin-4.genome.CDS.4744

3. Isocitrate:NADP+ oxidoreductase (decarboxylating), EC 1.1.1.42
   NADP + Isocitrate <=> NADPH + H+ + Oxalosuccinate  (cytosol_0)
   Genes: FNEB6-bin-4.genome.CDS.3250

4. oxalosuccinate carboxy lyase 2 oxoglutarate forming, EC 1.1.1.42, 4.1.1.-
   H+ + Oxalosuccinate => CO2 + 2-Oxoglutarate  (cytosol_0)
   Genes: FNEB6-bin-4.genome.CDS.3250

5. 2-Oxoglutarate:Thiamin diphosphate 2-oxidoreductase(decarboxylating, EC 1.2.4.2
   2-Oxoglutarate + TPP + H+ => CO2 + 3-Carboxy-1-hydroxypropyl-ThPP  (cytosol_0)
   Genes: FNEB6-bin-4.genome.CDS.4239

6. 3-Carboxy-1-hydroxypropyl-ThPP:lipoamde, EC 1.2.4.2
   Lipoamide + 3-Carboxy-1-hydroxypropyl-ThPP <=> TPP + S-Succinyldihydrolipoamide  (cytosol_0)
   Genes: FNEB6-bin-4.genome.CDS.4239

7. isocitrate hydro lyase cis aconitate forming, EC 4.2.1.3
   Isocitrate <=> H2O + cis-Aconitate  (cytosol_0)
   Genes: (FNEB6-bin-4.genome.CDS.3969) and (FNEB6-bin-4.genome.CDS.3969)

8. citrate hydro lyase cis aconitate forming, EC 4.2.1.3, 4.2.1.4
   Citrate <=> H2O + cis-Aconitate  (cytosol_0)
   Genes: (FNEB6-bin-4.genome.CDS.3969) and (FNEB6-bin-4.genome.CDS.3969)

9. acetyl CoA oxaloacetate C acetyltransferase thioester hydrolysing, EC 2.3.3.1, 2.3.3.16, 2.3.3.3
   H2O + Acetyl-CoA + Oxaloacetate => CoA + H+ + Citrate  (cytosol_0)
   Genes: ((FNEB6-bin-4.genome.CDS.4666)) or ((FNEB6-bin-4.genome.CDS.3427))

Subsystem: Citrate cycle (TCA cycle)